# Phospholipid Biosynthesis CL(15:0/15:0/16:1(9Z)/26:1(9Z)) (PW760692)

Organism: Escherichia coli
Category: Metabolic

## Summary
Phospholipids are membrane components in E. coli. The major phospholipids of E. coli are phosphatidylethanolamine, phosphatidylglycerol and cardiolipin. All phospholipids contain sn-glycerol-3-phosphate esterified with fatty acids at the sn-1 and sn-2 positions. The reaction starts from a glycerone phosphate (dihydroxyacetone phosphate) produced in glycolysis. The glycerone phosphate is transformed to a sn-glycerol 3-phosphate (glycerol 3 phosphate) by NADPH driven glycerol-3-phosphate dehydrogenase. Sn-glycerol 3-phosphate is transformed to a 1-acyl-sn-glycerol 3-phosphate(1-oleyl-2-lyso-phosphatidate , 1-palmitoylglycerol 3-phosphate , 1-stearoyl-sn-glycerol 3-phosphate). This can be achieve by a sn-glycerol-3-phosphate 1-0-acyltransferase that interacts either with a long-chain acyl-CoA or with an acyl-[acp]. The 1-acyl-sn-glycerol 3-phosphate is transformed into a 1,2-diacyl-sn-glycerol 3-phosphate through a 1-acylglycerol-3-phosphate O-acyltransferase. This compound is then converted into a CPD-diacylglycerol through a CTP (phosphatidate cytididyltransferase. CPD-diacylglycerol can be transformed either to a L-1-phosphatidylserine or a L-1-phosphatidylglycerol-phosphate through a phosphatidylserine synthase or a phosphatidylglycerophosphate synthase respectively. The L-1-phosphatidylserine transforms into L-1-phosphatidylethanolamine through a phosphatidylserine decarboxylase, o the other hand L-1-phosphatidylglycerol-phosphate gets transformed into a L-1-phosphatidyl-glycerol through a phosphatidylglycerophosphatase. These 2 products combines produce a cardiolipin and a ethanolamine. The L-1 phosphatidyl-glycerol can also interact with cardiolipin synthase resulting in a glycerol and a cardiolipin.

## References
PMID 26443744